Glycine, serine and threonine metabolism in an organism or community that the file does not name
Subsystem of 699035.5.PATRIC.KEGGprot.bhi (csbl/cdifficile_diet_interactions), a genome-scale metabolic model of an organism or community that the file does not name. It holds 21 reactions and 33 genes.
The model file names no subsystems; reactions are grouped by the subsystem or pathway that their identifiers have in BiGG, VMH, KEGG or MetaCyc, so a group may be only a fragment of its pathway.
The model names genes by KEGG entries, such as cdf:CD630_21190. These are probably homologs, not this organism's own genes.

reaction | equation | compartment | EC | gene rule | PMID
ATP:L-homoserine O-phosphotransferase | L-Homoserine + ATP -> O-Phospho-L-homoserine + ADP + H+ | cytosol | 2.7.1.39 | cdf:CD630_21190 or hsw:Hsw_PA0101 | -
O-Phospho-L-homoserine phospho-lyase (adding water) | H2O + O-Phospho-L-homoserine -> L-Threonine + Phosphate | cytosol | 4.2.3.1, 4.2.99.2 | pko:PKOR_19500 or cdf:CD630_21180 | -
L-Threonine:NAD+ oxidoreductase | NAD + L-Threonine <-> L-2-Amino-acetoacetate + NADH + H+ | cytosol | 1.1.1.103 | fek:C1H87_02770 | -
Threonine Aldolase | L-Threonine <-> Glycine + Acetaldehyde | cytosol | 4.1.2.5 | cdc:CD196_2431 | -
Glycine Transaminase | L-Glutamate + Glyoxalate <-> 2-Oxoglutarate + Glycine | cytosol | 2.6.1.4, 2.6.1.44 | cex:CSE_12940 or pcl:Pcal_1612 | -
L-2,4-diaminobutyrate:2-oxoglutarate 4-aminotransferase | L-Glutamate + L-Aspartate4-semialdehyde <-> L-2,4-Diaminobutyrate + 2-Oxoglutarate | cytosol | 2.6.1.-, 2.6.1.76 | pbh:AAW51_2718 or masy:DPH57_09155 | -
Serine--Glyoxylate Aminotransferase | Glyoxalate + L-Serine <-> Hydroxypyruvate + Glycine | cytosol | 2.6.1.45 | cex:CSE_12940 or pcl:Pcal_1612 | -
Rxn0-5234.M.Chlamyexp.L-Allo-Threonine | L-Allothreonine <-> Glycine + Acetaldehyde | cytosol | 4.1.2.48, 4.1.2.49, 4.1.2.5 | cdc:CD196_2431 | -
5,10-Methylenetetrahydrofolate:glycine hydroxymethyltransferase | L-Serine + Tetrahydrofolate <-> H2O + Glycine + 5-10-Methylenetetrahydrofolate | cytosol | 2.1.2.1 | cdf:CD630_27260 or cdf:CD630_28340 | -
S-Aminomethyldihydrolipoylprotein:(6S)-Tetrahydrofolate Aminomethyltransferase (Ammonia-Forming) | S-Aminomethyldihydrolipoylprotein + Tetrahydrofolate <-> Dihydrolipolprotein + NH3 + 5-10-Methylenetetrahydrofolate | cytosol | 2.1.2.10 | dsl:Dacsa_3563 | -
Serine--Pyruvate Aminotransferase | Pyruvate + L-Serine <-> L-Alanine + Hydroxypyruvate | cytosol | 2.6.1.51 | cex:CSE_12940 or pcl:Pcal_1612 | -
Homoserine Dehydrogenase | NAD + L-Homoserine <-> L-Aspartate4-semialdehyde + NADH + H+ | cytosol | 1.1.1.3 | cdf:CD630_11660 or cfu:CFU_2457 or cdf:CD630_15800 | -
Homoserine Dehydrogenase | NADP + L-Homoserine <-> NADPH + H+ + L-Aspartate4-semialdehyde | cytosol | 1.1.1.3 | cdf:CD630_11660 or cfu:CFU_2457 or cdf:CD630_15800 | -
Aspartate-Semialdehyde Dehydrogenase | 4-Phospho-L-aspartate + NADPH + H+ <-> NADP + Phosphate + L-Aspartate4-semialdehyde | cytosol | 1.2.1.11 | cdf:CD630_32240 or kci:CKCE_0405 | -
L-O-Phosphoserine phosphohydrolase | phosphoserine + H2O -> Phosphate + L-Serine | cytosol | 3.1.3.3 | fpl:Ferp_0598 or pdc:CDIF630_02014 | -
L-Serine Ammonia-Lyase | L-Serine -> NH3 + Pyruvate | cytosol | 4.2.1.13, 4.3.1.17, 4.3.1.19 | cdf:CD630_25140 or cdf:CD630_32220 | -
Phosphoglycerate Dehydrogenase | NAD + 3-Phosphoglycerate <-> 3-Phosphonooxypyruvate + NADH + H+ | cytosol | 1.1.1.95 | lku:APS55_04210 or cdf:CD630_09950 | -
R09800 | Ectoine + H2O <-> (2S)-2-acetamido-4-aminobutanoate | cytosol | 3.5.4.44 | bkw:BkAM31D_11445 or bco:Bcell_3360 or keb:GXN75_13265 or amt:Amet_1194 | -
Aspartate Kinase | ATP + L-Aspartate <-> ADP + 4-Phospho-L-aspartate | cytosol | 2.7.2.4 | cdf:CD630_20540 or cdf:CD630_13220 | -
Creatine amidinohydrolase | Creatine + H2O -> Urea + Sarcosine | cytosol | 3.5.3.3 | apm:HIMB5_00002710 or cfn:CFAL_02435 | -
D-Serine Ammonia-Lyase | D-Serine -> NH3 + Pyruvate | cytosol | 4.3.1.18 | ppr:PBPRA1270 | -

Genes: cdf:CD630_21190, hsw:Hsw_PA0101, cdf:CD630_11660, cfu:CFU_2457, cdf:CD630_15800, cex:CSE_12940, pcl:Pcal_1612, fpl:Ferp_0598, pdc:CDIF630_02014, pko:PKOR_19500, cdf:CD630_21180, cdf:CD630_32240, kci:CKCE_0405, lku:APS55_04210, cdf:CD630_09950, bkw:BkAM31D_11445, bco:Bcell_3360, keb:GXN75_13265, amt:Amet_1194, cdf:CD630_25140, cdf:CD630_32220, dsl:Dacsa_3563, cdf:CD630_20540, cdf:CD630_13220, apm:HIMB5_00002710, cfn:CFAL_02435, fek:C1H87_02770, cdc:CD196_2431, cdf:CD630_27260, cdf:CD630_28340, pbh:AAW51_2718, masy:DPH57_09155, ppr:PBPRA1270